One subsystem of 1348662.3 (emmamglass/PATHGENN), a genome-scale metabolic model of Corynebacterium argentoratense DSM 44202: 4 reactions and 1 gene.
The model file names no subsystems; reactions are grouped by the subsystem or pathway that their identifiers have in BiGG, VMH, KEGG or MetaCyc, so a group may be only a fragment of its pathway.
Identifiers like caqu:CAQU_06595 are KEGG genes, often of other species, which seem to stand in for this genome's matching genes.

1. RXN1F-148, EC 5.5.1.-, 5.5.1.19
   delta-Carotene -> alpha-Carotene  (cytosol)
   Genes: caqu:CAQU_06595

2. Lycopene Beta-Cyclase, EC 5.5.1.19
   Lycopene -> gamma-Carotene  (cytosol)
   Genes: caqu:CAQU_06595

3. RXN-8038, EC 5.5.1.-, 5.5.1.19
   Neurosporene -> beta-Zeacarotene  (cytosol)
   Genes: caqu:CAQU_06595

4. Carotenoid Beta-End Group Lyase (Decyclizing), EC 5.5.1.19
   beta-Zeacarotene -> 7,8-Dihydro-beta-carotene  (cytosol)
   Genes: caqu:CAQU_06595

Subsystem: Carotenoid biosynthesis